Thermotoga maritima MSB8 (gregmedlock/community_modeling): Proline Biosynthesis
Organism: Thermotoga maritima MSB8
7 reactions and 7 genes.

1. L erythro 4 Hydroxyglutamate2 oxoglutarate aminotransferase (EHGLAT), EC 2.6.1.23
   2-Oxoglutarate + L erythro 4 Hydroxyglutamate → 4 Hydroxy 2 oxoglutarate + L-Glutamate  (cytosol)
   Genes: TM1698 or TM1255

2. Glutamate 5-kinase (GLU5K), EC 2.7.2.11
   ATP + L-Glutamate → ADP + L-Glutamate 5-phosphate  (cytosol)
   Genes: TM0294

3. Glutamate-5-semialdehyde dehydrogenase (G5SD), EC 1.2.1.41
   L-Glutamate 5-phosphate + H+ + NADPH → L-Glutamate 5-semialdehyde + NADP+ + Phosphate  (cytosol)
   Genes: proA

4. L-glutamate 5-semialdehyde dehydratase (spontaneous) (G5SADs)
   L-Glutamate 5-semialdehyde ⇌ 1-Pyrroline-5-carboxylate + H2O + H+  (cytosol)
   Genes: S_0001

5. Pyrroline-5-carboxylate reductase (P5CR), EC 1.5.1.2
   1-Pyrroline-5-carboxylate + 2 H+ + NADPH ⇌ NADP+ + L-Proline  (cytosol)
   Genes: TM0578

6. L hydroxyproline reductase NADP (HPROb), EC 1.5.1.12, 1.5.1.2
   L 1 Pyrroline 3 hydroxy 5 carboxylate + 2 H+ + NADPH → Trans 4 Hydroxy L proline + NADP+  (cytosol)
   Genes: TM0578

7. Ornithine transaminase (ORNTA), EC 2.6.1.13
   2-Oxoglutarate + Ornithine → L-Glutamate 5-semialdehyde + L-Glutamate  (cytosol)
   Genes: TM1785

Genes: TM1698, TM1255, S_0001, proA, TM0294, TM0578, TM1785